bin38.mdl (vicru93/Community-scale-metabolic-modelling-in-AD): One carbon pool by folate
Organism: an organism or community that the file does not name
9 reactions and 16 genes.
The model file names no subsystems; reactions are grouped by the subsystem or pathway that their identifiers have in BiGG, VMH, KEGG or MetaCyc, so a group may be only a fragment of its pathway.

- NADP + 5-Methyltetrahydrofolate <=> NADPH + H+ + 5-10-Methylenetetrahydrofolate in the cytosol. 5-methyltetrahydrofolate:NADP+ oxidoreductase (EC 1.5.1.20), encoded by bin38.fa_assembly.RAST.CDS.782 and bin38.fa_assembly.RAST.CDS.782_mRNA and bin38.fa_assembly.RAST.CDS.1706_mRNA and bin38.fa_assembly.RAST.CDS.1772 and bin38.fa_assembly.RAST.CDS.1706.
- NADP + 5-10-Methylenetetrahydrofolate <=> NADPH + 5-10-Methenyltetrahydrofolate in the cytosol. 5,10-methylenetetrahydrofolate:NADP+ oxidoreductase (EC 1.5.1.5), encoded by bin38.fa_assembly.RAST.CDS.3153.
- H2O + 5-10-Methenyltetrahydrofolate <=> H+ + 10-Formyltetrahydrofolate in the cytosol. 5,10-Methenyltetrahydrofolate 5-hydrolase(decyclizing) (EC 3.5.4.9), encoded by bin38.fa_assembly.RAST.CDS.3153.
- 2 H+ + Tetrahydrofolate + N-Formyl-GAR <=> H2O + 5-10-Methenyltetrahydrofolate + GAR in the cytosol. rxn03005 (EC 2.1.2.2), encoded by bin38.fa_assembly.RAST.CDS.1766 and bin38.fa_assembly.RAST.CDS.1766_mRNA.
- H2O + 5-10-Methenyltetrahydrofolate <=> H+ + 5-Formyltetrahydrofolate in the cytosol. S-Aminomethyldihydrolipoylprotein:(6S)-tetrahydrofolate aminomethyltransferase (ammonia-forming) (EC 2.1.2.10), encoded by bin38.fa_assembly.RAST.CDS.1011 and bin38.fa_assembly.RAST.CDS.2184 and bin38.fa_assembly.RAST.CDS.1011_mRNA and bin38.fa_assembly.RAST.CDS.2184_mRNA.
- NAD + 5-Methyltetrahydrofolate <=> NADH + H+ + 5-10-Methylenetetrahydrofolate in the cytosol. 5-methyltetrahydrofolate:NAD+ oxidoreductase (EC 1.5.1.20), encoded by bin38.fa_assembly.RAST.CDS.782 and bin38.fa_assembly.RAST.CDS.782_mRNA and bin38.fa_assembly.RAST.CDS.1706_mRNA and bin38.fa_assembly.RAST.CDS.1772 and bin38.fa_assembly.RAST.CDS.1706.
- Folate + NADPH + H+ => Dihydrofolate + NADP in the cytosol. Dihydrofolate:NADP+ oxidoreductase (EC 1.5.1.3), no gene assigned.
- NADPH + H+ + Dihydrofolate => NADP + Tetrahydrofolate in the cytosol. 5,6,7,8-Tetrahydrofolate:NADP+ oxidoreductase (EC 1.5.1.3), no gene assigned.
- ATP + Formate + Tetrahydrofolate => ADP + Phosphate + 10-Formyltetrahydrofolate in the cytosol. Formate:tetrahydrofolate ligase (ADP-forming) (EC 6.3.4.3), encoded by bin38.fa_assembly.RAST.CDS.1479 and bin38.fa_assembly.RAST.CDS.1063_mRNA and bin38.fa_assembly.RAST.CDS.1479_mRNA and bin38.fa_assembly.RAST.CDS.1063.

Genes: bin38.fa_assembly.RAST.CDS.782, bin38.fa_assembly.RAST.CDS.782_mRNA, bin38.fa_assembly.RAST.CDS.1706_mRNA, bin38.fa_assembly.RAST.CDS.1772, bin38.fa_assembly.RAST.CDS.1706, bin38.fa_assembly.RAST.CDS.3153, bin38.fa_assembly.RAST.CDS.1479, bin38.fa_assembly.RAST.CDS.1063_mRNA, bin38.fa_assembly.RAST.CDS.1479_mRNA, bin38.fa_assembly.RAST.CDS.1063, bin38.fa_assembly.RAST.CDS.1766, bin38.fa_assembly.RAST.CDS.1766_mRNA, bin38.fa_assembly.RAST.CDS.1011, bin38.fa_assembly.RAST.CDS.2184, bin38.fa_assembly.RAST.CDS.1011_mRNA, bin38.fa_assembly.RAST.CDS.2184_mRNA